# Polyketide sugar unit biosynthesis - Sphingomonas sp. FARSPH
KEGG pathway sphf00523
Organism: Sphingomonas sp. FARSPH (Prokaryotes > Bacteria > Alphaproteobacteria > Sphingomonas)
Projected from a reference pathway through KEGG orthologs, so not all of it need apply to this organism.
Class: Metabolism > Metabolism of terpenoids and polyketides

## dTDP-L-Rha biosynthesis, Glc-1P => dTDP-L-Rha (module M00793, complete in this genome)
1. D-Glucose 1-phosphate => dTDP-glucose. dTTP + D-Glucose 1-phosphate <=> Diphosphate + dTDP-glucose (R02328, EC 2.7.7.24). Catalysed by glucose-1-phosphate thymidylyltransferase: rfbA (DM480_17165).
2. dTDP-glucose => dTDP-4-oxo-6-deoxy-D-glucose. dTDP-glucose <=> dTDP-4-oxo-6-deoxy-D-glucose + H2O (R06513, EC 4.2.1.46). Catalysed by dTDP-glucose 4,6-dehydratase: rfbB (DM480_17495).
3. dTDP-4-oxo-6-deoxy-D-glucose <=> dTDP-4-dehydro-beta-L-rhamnose (R06514, EC 5.1.3.13). Catalysed by dTDP-4-dehydrorhamnose 3,5-epimerase: rfbC (DM480_17490).
4. dTDP-4-dehydro-beta-L-rhamnose => dTDP-L-rhamnose. dTDP-L-rhamnose + NADP+ <=> dTDP-4-dehydro-beta-L-rhamnose + NADPH + H+ (R02777, EC 1.1.1.133). Catalysed by dTDP-4-dehydrorhamnose reductase: rfbD (DM480_17160).

## Modules complete in this genome
* dTDP-L-Rha biosynthesis, Glc-1P => dTDP-L-Rha (M00793)
